One subsystem of iGint (maureencarey/paradigm), a genome-scale metabolic model of an organism or community that the file does not name: 8 reactions and 1 gene.
The model file names no subsystems; reactions are grouped by the subsystem or pathway that their identifiers have in BiGG, VMH, KEGG or MetaCyc, so a group may be only a fragment of its pathway.

1. Pullulane hydrolysis by alpha-1,6 pullulanase and ?
   399 H2O + Pullulan (n=1200 repeat units, alpha-1,4 and alph-1,6 bounds) → 400 Maltotriose  (extracellular)

2. Starch hydrolysis by alpha-1,4-amylase and alpha-1,6 pullulanase
   499 H2O + Starch n=1200 repeat units (300 repeat units amylose, 900 repeat units amylopectin, corresponds to potatoe starch) → 100 D-Glucose + 100 Maltose + 300 Maltotriose  (extracellular)

3. Glucose-1-phosphate adenylyltransferase (chloroplast), EC 2.7.7.27
   ATP + D-Glucose 1-phosphate → ADPglucose + Diphosphate  (cytoplasm)
   Genes: GLP15_4980

4. Starch synthase (300 glc units) (chloroplast)
   300 ADPglucose + H2O → 300 ADP + 300 H+ + Starch n=300 repeat units (80 repeat units amylose, 220 repeat units amylopectin, corresponds to maize starch)  (cytoplasm)

5. Degradation of starch300 by phosphorylase, amylase, dextrinase, maltase (chloroplast), 1:5 glc-B:g1p (dark-dep rxn)
   49 H2O + 250 Phosphate + Starch n=300 repeat units (80 repeat units amylose, 220 repeat units amylopectin, corresponds to maize starch) → 250 D-Glucose 1-phosphate + 50 D-Glucose  (cytoplasm)

6. Degradation of starch300 by phosphorylase, amylase, dextrinase, maltase (chloroplast), 1:3 glc-A:g1p (light-dep rxn)
   74 H2O + 225 Phosphate + Starch n=300 repeat units (80 repeat units amylose, 220 repeat units amylopectin, corresponds to maize starch) → 75 Alpha-D-glucose + 225 D-Glucose 1-phosphate  (cytoplasm)

7. Degradation of starch300 by phosphorylase, amylase, dextrinase, maltase (chloroplast), 1:3 glc-B:g1p (light-dep rxn)
   74 H2O + 225 Phosphate + Starch n=300 repeat units (80 repeat units amylose, 220 repeat units amylopectin, corresponds to maize starch) → 225 D-Glucose 1-phosphate + 75 D-Glucose  (cytoplasm)

8. Degradation of starch300 by phosphorylase, amylase, dextrinase, maltase (chloroplast), 1:5 glc-A:g1p (dark-dep rxn)
   49 H2O + 250 Phosphate + Starch n=300 repeat units (80 repeat units amylose, 220 repeat units amylopectin, corresponds to maize starch) → 50 Alpha-D-glucose + 250 D-Glucose 1-phosphate  (cytoplasm)

Subsystem: Starch metabolism